Pathway: Glycolysis / Gluconeogenesis - Mycoplasmoides genitalium M2321
KEGG pathway mgc00010
Organism: Mycoplasmoides genitalium M2321 (Prokaryotes > Bacteria > Mycoplasmatota > Mycoplasmoides)
Derived from the reference map by orthology, which does not show that the pathway is active here.
Only part of this genome's gene assignments is listed here.
Class: Metabolism > Carbohydrate metabolism

Pyruvate oxidation, pyruvate => acetyl-CoA (module M00307, complete in this genome)
Step 1: Pyruvate + Thiamin diphosphate => 2-(alpha-Hydroxyethyl)thiamine diphosphate. Pyruvate + Thiamin diphosphate <=> 2-(alpha-Hydroxyethyl)thiamine diphosphate + CO2 (R00014, EC 1.2.4.1). Catalysed by pyruvate dehydrogenase E1 component subunit alpha: CM9_01630; pyruvate dehydrogenase E1 component subunit beta: CM9_01625.
Step 2: 2-(alpha-Hydroxyethyl)thiamine diphosphate + Enzyme N6-(lipoyl)lysine <=> [Dihydrolipoyllysine-residue acetyltransferase] S-acetyldihydrolipoyllysine + Thiamin diphosphate (R03270, EC 1.2.4.1). Catalysed by pyruvate dehydrogenase E1 component subunit alpha: CM9_01630; pyruvate dehydrogenase E1 component subunit beta: CM9_01625.
Step 3: [Dihydrolipoyllysine-residue acetyltransferase] S-acetyldihydrolipoyllysine <=> Acetyl-CoA + Enzyme N6-(dihydrolipoyl)lysine. Acetyl-CoA + Enzyme N6-(dihydrolipoyl)lysine <=> CoA + [Dihydrolipoyllysine-residue acetyltransferase] S-acetyldihydrolipoyllysine (R02569, EC 2.3.1.12). Catalysed by pyruvate dehydrogenase E2 component (dihydrolipoyllysine-residue acetyltransferase): CM9_01620.
Alternative to steps 1-3: Pyruvate => Acetyl-CoA. Pyruvate + CoA + NAD+ <=> Acetyl-CoA + CO2 + NADH + H+ (R00209, EC 1.2.1.104). Catalysed by pyruvate dehydrogenase E1 component subunit alpha: CM9_01630; pyruvate dehydrogenase E1 component subunit beta: CM9_01625; dihydrolipoyl dehydrogenase: CM9_01615; pyruvate dehydrogenase E2 component (dihydrolipoyllysine-residue acetyltransferase): CM9_01620.
Step 4: Enzyme N6-(dihydrolipoyl)lysine <=> Enzyme N6-(lipoyl)lysine. Enzyme N6-(dihydrolipoyl)lysine + NAD+ <=> Enzyme N6-(lipoyl)lysine + NADH + H+ (R07618, EC 1.8.1.4). Catalysed by dihydrolipoyl dehydrogenase: CM9_01615.

Glycolysis (Embden-Meyerhof pathway), glucose => pyruvate (module M00001, partly present)
Step 1: alpha-D-Glucose => alpha-D-Glucose 6-phosphate. Reaction R01786 or R02189 or R09085.
Step 2: alpha-D-Glucose 6-phosphate <=> D-Fructose 6-phosphate (R13199, EC 5.3.1.9). Catalysed by glucose-6-phosphate isomerase: CM9_00615.
Step 3: D-Fructose 6-phosphate => D-Fructose 1,6-bisphosphate. ATP + D-Fructose 6-phosphate <=> ADP + D-Fructose 1,6-bisphosphate (R00756, EC 2.7.1.11). Catalysed by 6-phosphofructokinase 1: CM9_01265.
Step 4: D-Fructose 1,6-bisphosphate <=> Glycerone phosphate + D-Glyceraldehyde 3-phosphate (R01068, EC 4.1.2.13). Catalysed by fructose-bisphosphate aldolase, class II: CM9_00105.
Step 5: Glycerone phosphate <=> D-Glyceraldehyde 3-phosphate. Reaction R01015.
Step 6: D-Glyceraldehyde 3-phosphate <=> 3-Phospho-D-glyceroyl phosphate. D-Glyceraldehyde 3-phosphate + Orthophosphate + NAD+ <=> 3-Phospho-D-glyceroyl phosphate + NADH + H+ (R01061, EC 1.2.1.12). Catalysed by glyceraldehyde 3-phosphate dehydrogenase (phosphorylating): CM9_01800.
Step 7: 3-Phospho-D-glyceroyl phosphate <=> 3-Phospho-D-glycerate. ATP + 3-Phospho-D-glycerate <=> ADP + 3-Phospho-D-glyceroyl phosphate (R01512, EC 2.7.2.3). Catalysed by phosphoglycerate kinase: pgk (CM9_01795).
Step 8: 3-Phospho-D-glycerate <=> 2-Phospho-D-glycerate. 2-Phospho-D-glycerate <=> 3-Phospho-D-glycerate (R01518, EC 5.4.2.12). Catalysed by 2,3-bisphosphoglycerate-independent phosphoglycerate mutase: CM9_02545.
Step 9: 2-Phospho-D-glycerate <=> Phosphoenolpyruvate. 2-Phospho-D-glycerate <=> Phosphoenolpyruvate + H2O (R00658, EC 4.2.1.11). Catalysed by enolase 1/2/3: eno (CM9_02440).
Step 10: Phosphoenolpyruvate => Pyruvate. ATP + Pyruvate <=> ADP + Phosphoenolpyruvate (R00200, EC 2.7.1.40). Catalysed by pyruvate kinase: CM9_01270.

Further reactions
alpha-D-Glucose 6-phosphate <=> beta-D-Glucose 6-phosphate (R02739, EC 5.3.1.9). Catalysed by glucose-6-phosphate isomerase: CM9_00615.
alpha-D-Glucose 6-phosphate <=> beta-D-Fructose 6-phosphate (R02740, EC 5.3.1.9). Catalysed by glucose-6-phosphate isomerase: CM9_00615.
(S)-Lactate <=> Pyruvate. (S)-Lactate + NAD+ <=> Pyruvate + NADH + H+ (R00703, EC 1.1.1.27). Catalysed by L-lactate dehydrogenase: CM9_02710.
D-Glucose => alpha-D-Glucose 6-phosphate. Protein N(pi)-phospho-L-histidine + D-Glucose <=> Protein histidine + alpha-D-Glucose 6-phosphate (R02738, EC 2.7.1.199). Catalysed by glucose PTS system EIICBA or EIICB component: CM9_00400.

Modules complete in this genome
Pyruvate oxidation, pyruvate => acetyl-CoA (M00307)
